CoA synthesis in Enterococcus sp GMD5E
Subsystem of AGORA2 Enterococcus sp GMD5E, a genome-scale metabolic model of Enterococcus sp GMD5E, version 2.01. It holds 6 reactions and 4 genes.

1. acyl-carrier protein synthase, EC 2.7.8.7
   apoprotein + Coenzyme A => acyl carrier protein + proton + adenosine 3,5-bismonophosphate(4-)  (cytosol)
   Genes: GMD5E_RS23115

2. Pantothenate Kinase, EC 2.7.1.33
   ATP + (R)-Pantothenate => D-4-Phosphopantothenate + ADP + proton  (cytosol)
   Genes: GMD5E_RS12915

3. Phosphopantothenate-Cysteine Ligase, EC 6.3.2.-, 6.3.2.5
   D-4-Phosphopantothenate + ATP + L-cysteine => N-((R)-4-Phosphopantothenoyl)-L-cysteine + AMP + proton + Diphosphate  (cytosol)

4. Phosphopantothenoylcysteine Decarboxylase, EC 4.1.1.36
   N-((R)-4-Phosphopantothenoyl)-L-cysteine + proton => Carbon dioxide + Pantetheine 4-phosphate  (cytosol)

5. Phosphopantetheine Adenylyltransferase (Ec 2.7.7.3)
   ATP + proton + Pantetheine 4-phosphate => Dephospho-CoA + Diphosphate  (cytosol)
   Genes: GMD5E_RS14730

6. Dephospho Coenzyme A Kinase, EC 2.7.1.24
   ATP + Dephospho-CoA => ADP + Coenzyme A + proton  (cytosol)
   Genes: GMD5E_RS18805

Genes: GMD5E_RS23115, GMD5E_RS18805, GMD5E_RS12915, GMD5E_RS14730